47678.0 (lanl/friendlyNets): Starch and sucrose metabolism
Organism: Bacteroides caccae
10 reactions and 22 genes.
The model file names no subsystems; reactions are grouped by the subsystem or pathway that their identifiers have in BiGG, VMH, KEGG or MetaCyc, so a group may be only a fragment of its pathway.

1. Trehalose-6-phosphate phosphohydrolase (rxn02004_c0), EC 3.1.3.12
   Trehalose 6-phosphate + H2O → TRHL + Phosphate  (cytosol)
   Genes: QQT78791.1

2. Maltodextrin glucosidase (maltotriose) (rxn05746_c0), EC 2.4.1.8, 3.2.1.20
   H2O + Amylotriose ⇌ D-Glucose + Maltose  (cytosol)
   Genes: QQT78474.1 or QQT78349.1 or QQT78550.1

3. Amylomaltase (maltotetraose) (rxn08127_c0), EC 2.4.1.25, 2.4.1.8, 3.2.1.20
   Maltose + Maltotetraose ⇌ D-Glucose + Maltopentaose  (cytosol)
   Genes: QQT78975.1

4. Maltose:phosphate 1-beta-D-glucosyltransferase (rxn01132_c0), EC 2.4.1.8
   Phosphate + Maltose ⇌ beta-D-Glucose 1-phosphate + D-Glucose  (cytosol)
   Genes: QQT79696.1

5. Amylomaltase (maltopentaose) (rxn08128_c0), EC 2.4.1.25, 2.4.1.8, 3.2.1.20
   Maltose + Maltopentaose ⇌ Maltohexaose + D-Glucose  (cytosol)
   Genes: QQT78975.1

6. Amylomaltase (maltotriose) (rxn08126_c0), EC 2.4.1.25, 2.4.1.8, 3.2.1.20
   Amylotriose + Maltose ⇌ D-Glucose + Maltotetraose  (cytosol)
   Genes: QQT78975.1

7. beta-D-Glucose 1-phosphate 1,6-phosphomutase (rxn01967_c0), EC 5.4.2.6
   beta-D-Glucose 1-phosphate ⇌ beta-D-Glucose 6-phosphate  (cytosol)
   Genes: QQT79028.1

8. maltose glucohydrolase (rxn00022_c0), EC 3.2.1.20
   Maltose + H2O → 2 D-Glucose  (cytosol)
   Genes: QQT78474.1 or QQT78349.1 or QQT78550.1 or QQT78558.1 or QQT79794.1 or QQT79234.1 or QQT76721.1

9. CTP:alpha-D-glucose-1-phosphate cytidylyltransferase (rxn00702_c0), EC 2.7.7.33
   CTP + Glucose-1-phosphate → PPi + CDP-glucose  (cytosol)
   Genes: QQT79000.1 or QQT76616.1

10. cellobiose glucohydrolase (rxn00222_c0), EC 3.2.1.21, 3.2.1.74
   CELB + H2O → 2 D-Glucose  (cytosol)
   Genes: QQT78073.1 or QQT77469.1 or QQT79379.1 or QQT79218.1 or QQT79216.1 or QQT78414.1 or QQT78072.1 or QQT79843.1 or QQT77476.1

Genes: QQT78474.1, QQT78349.1, QQT78550.1, QQT78558.1, QQT79794.1, QQT79234.1, QQT76721.1, QQT78975.1, QQT79696.1, QQT78791.1, QQT79028.1, QQT79000.1, QQT76616.1, QQT78073.1, QQT77469.1, QQT79379.1, QQT79218.1, QQT79216.1, QQT78414.1, QQT78072.1, QQT79843.1, QQT77476.1